One subsystem of Arthrobacter_sp._FB24_SEED_model (yw595/SEED), a genome-scale metabolic model of Arthrobacter sp. FB24: 7 reactions and 9 genes.
The model file names no subsystems; reactions are grouped by the subsystem or pathway that their identifiers have in BiGG, VMH, KEGG or MetaCyc, so a group may be only a fragment of its pathway.

1. D-Fructose 1-phosphate D-glyceraldehyde-3-phosphate-lyase, EC 4.1.2.13
   D-fructose-1-phosphate <=> Glycerone-phosphate + D-Glyceraldehyde  (cytosol)
   Genes: peg.859

2. L-Rhamnulose-1-phosphate lactaldehyde-lyase, EC 4.1.2.19
   L-Rhamnulose 1-phosphate <=> Glycerone-phosphate + L-Lactaldehyde  (cytosol)
   Genes: peg.3704

3. ATP:D-fructose-1-phosphate 6-phosphotransferase, EC 2.7.1.56
   ATP + D-fructose-1-phosphate <=> ADP + D-fructose-1,6-bisphosphate  (cytosol)
   Genes: (peg.584) or (peg.584 and peg.649)

4. L-Rhamnose ketol-isomerase, EC 5.3.1.14
   L-Rhamnose <=> L-Rhamnulose  (cytosol)
   Genes: peg.3705

5. ATP:L-rhamnulose 1-phosphotransferase, EC 2.7.1.5
   ATP + L-Rhamnulose <=> ADP + L-Rhamnulose 1-phosphate  (cytosol)
   Genes: peg.3703

6. D-Mannose 6-phosphate 1,6-phosphomutase, EC 5.4.2.8
   D-mannose-6-phosphate <=> D-Mannose1-phosphate  (cytosol)
   Genes: (peg.2312) or (peg.1019)

7. GDP:D-mannose-1-phosphate guanylyltransferase, EC 2.7.7.22
   GDP + D-Mannose1-phosphate <=> Phosphate + H+ + GDP-mannose  (cytosol)
   Genes: peg.1480

Genes: peg.859, peg.584, peg.649, peg.1480, peg.3705, peg.3703, peg.2312, peg.1019, peg.3704

Subsystem: Fructose and mannose metabolism